Sulfur metabolism in Salmonella enterica subsp. enterica serovar Typhi str. Ty2
Subsystem of Path2Models BMID000000140268, a genome-scale metabolic model of Salmonella enterica subsp. enterica serovar Typhi str. Ty2. It holds 14 reactions and 25 genes.
The model assigns no subsystems; reactions are grouped by the KEGG pathway of their KEGG reaction, so a group may be only a fragment of its pathway. Arrows are two-way because the pipeline did not curate directions.

- acetate + L-cysteine zwitterion <=> O-acetyl-L-serine zwitterion + hydrogen sulfide in the intracellular. O3-acetyl-L-serine:hydrogen-sulfide 2-amino-2-carboxyethyltransferase (EC 2.5.1.47, 2.5.1.49, 2.5.1.65, 4.2.99.8), encoded by t0418 or t0427 or t2401 or MetaCyc_GH9O_512_MONOMER or MetaCyc_GH9O_524_MONOMER. KEGG R00897.
- CoA + O-acetyl-L-serine zwitterion <=> acetyl-CoA(4-) + L-serine in the intracellular. acetyl-CoA:L-serine O-acetyltransferase (EC 2.3.1.30), encoded by t3820 or MetaCyc_GH9O_4585_MONOMER. KEGG R00586.
- O-succinyl-L-homoserinate(1-) + hydrogen sulfide <=> homocysteine zwitterion + succinate(2-) in the intracellular. O4-succinyl-L-homoserine:hydrogen sulfide S-(3-amino-3-carboxypropyl)transferase (EC 2.5.1.-, 2.5.1.48, 4.2.99.9), encoded by t3518. KEGG R01288.
- 3 H2O + 3 NADP(+) + hydrogen sulfide <=> 3 H(+) + 3 NADPH + HSO(3)(-) in the intracellular. hydrogen-sulfide:NADP+ oxidoreductase (EC 1.8.1.2, 1.8.2.2), encoded by t2848 or t2849 or MetaCyc_GH9O_3647_MONOMER or MetaCyc_GH9O_3648_MONOMER. KEGG R00858.
- H(+) + thioredoxin disulfide + adenosine 3',5'-bisphosphate + HSO(3)(-) <=> thioredoxin + 3'-phosphoadenosine-5'-phosphosulfate in the intracellular. adenosine 3',5'-bisphosphate,sulfite:oxidized-thioredoxin oxidoreductase (3'-phosphoadenosine-5'-phosphosulfate -forming) (EC 1.8.4.8), encoded by t2847 or MetaCyc_GH9O_3646_MONOMER or MetaCyc_GH9O_3647_MONOMER or MetaCyc_GH9O_3648_MONOMER. KEGG R02021.
- H(+) + 3'-phosphoadenosine-5'-phosphosulfate + ADP <=> adenosine 5'-phosphosulfate + ATP in the intracellular. ATP:adenylylsulfate 3'-phosphotransferase (EC 2.7.1.25), encoded by t2834 or t4457 or MetaCyc_GH9O_3639_MONOMER. KEGG R00509.
- H(+) + ATP + sulfate <=> diphosphate(3-) + adenosine 5'-phosphosulfate in the intracellular. ATP:sulfate adenylyltransferase (EC 2.7.7.4), encoded by t2835 or t2836 or MetaCyc_GH9O_3640_MONOMER or MetaCyc_GH9O_3641_MONOMER. KEGG R00529.
- H2O + 3'-phosphoadenosine-5'-phosphosulfate <=> adenosine 5'-phosphosulfate + phosphate in the intracellular. 3'-Phospho-5'-adenylyl sulfate 3'-phosphohydrolase (EC 3.1.3.7), encoded by t4457 or t2834. KEGG R00508.
- H(+) + sulfate + ADP <=> adenosine 5'-phosphosulfate + phosphate in the intracellular. ADP:sulfate adenylyltransferase (EC 2.7.7.5), encoded by t2835 or t2836. KEGG R00530.
- H2O + adenosine 5'-phosphosulfate <=> 2 H(+) + AMP + sulfate in the intracellular. Adenylylsulfate sulfohydrolase (EC 3.6.2.1), encoded by t2835 or t2836. KEGG R00531.
- 8 H(+) + 3 reduced ferredoxin + HSO(3)(-) <=> 3 oxidized ferredoxin + 3 H2O + hydrogen sulfide in the intracellular. Hydrogen-sulfide:ferredoxin oxidoreductase (EC 1.8.7.1), encoded by t2848 or t2849 or MetaCyc_GH9O_3647_MONOMER or MetaCyc_GH9O_3648_MONOMER. KEGG R00859.
- 3 H2O + hydrogen sulfide + an oxidized electron acceptor <=> 6 H(+) + AH2 + HSO(3)(-) in the intracellular. hydrogen-sulfide:acceptor oxidoreductase (EC 1.8.99.1), encoded by t2848 or t2849 or MetaCyc_GH9O_380_MONOMER or MetaCyc_GH9O_3647_MONOMER or MetaCyc_GH9O_3648_MONOMER. KEGG R00861.
- H(+) + hydrogen cyanide + trioxidosulfanidosulfate(1-) <=> H(+) + isothiocyanic acid + HSO(3)(-) in the intracellular. thiosulfate:cyanide sulfurtranserase (EC 2.8.1.1), encoded by MetaCyc_GH9O_1569_MONOMER or MetaCyc_GH9O_4369_MONOMER. KEGG R01931.
- CoA + O-succinyl-L-homoserinate(1-) <=> L-homoserine zwitterion + succinyl-CoA(5-) in the intracellular. Succinyl-CoA:L-homoserine O-succinyltransferase (EC 2.3.1.46), encoded by t4110. KEGG R01777.